AGORA2 Salmonella enterica subsp enterica serovar Gallinarum pullorum str RKS5078: Phenylalanine metabolism
Organism: Salmonella enterica subsp enterica serovar Gallinarum pullorum str RKS5078
11 reactions and 22 genes.

1. 3-deoxy-D-arabino-heptulosonate 7-phosphate synthetase (DDPA), EC 4.1.2.15
   D-Erythrose 4-phosphate + H2O + Phosphoenolpyruvate → 2-Dehydro-3-deoxy-D-arabino-heptonate 7-phosphate + phosphate  (cytosol)
   Genes: unknown gene and (SPUL_RS05615 or SPUL_RS13235 or SPUL_RS10730) and unknown gene

2. 3-dehydroquinate synthase (DHQS), EC 4.2.3.4
   2-Dehydro-3-deoxy-D-arabino-heptonate 7-phosphate → 3-Dehydroquinate + phosphate  (cytosol)
   Genes: SPUL_RS19900

3. 3-dehydroquinate dehydratase, irreversible (DHQTi), EC 4.2.1.10
   3-Dehydroquinate → 3-Dehydroshikimate + H2O  (cytosol)
   Genes: SPUL_RS05670

4. shikimate dehydrogenase (SHK3Dr), EC 1.1.1.25
   3-Dehydroshikimate + H+ + NADPH ⇌ NADP+ + Shikimate  (cytosol)
   Genes: SPUL_RS20320 or SPUL_RS05675 or SPUL_RS18075

5. shikimate kinase (SHKK), EC 2.7.1.71
   ATP + Shikimate → ADP + H+ + Shikimate 5-phosphate  (cytosol)
   Genes: 1081093.3.2628_3.peg or 1081093.3.4186_1.peg

6. 3-phosphoshikimate 1-carboxyvinyltransferase (PSCVT), EC 2.5.1.19
   Phosphoenolpyruvate + Shikimate 5-phosphate ⇌ 5-O-(1-Carboxyvinyl)-3-phosphoshikimate + phosphate  (cytosol)
   Genes: 1081093.3.2068_6.peg

7. chorismate synthase (CHORS), EC 4.2.3.5
   5-O-(1-Carboxyvinyl)-3-phosphoshikimate → chorismate + phosphate  (cytosol)
   Genes: 1081093.3.520_9.peg

8. chorismate mutase (CHORM), EC 5.4.99.5
   chorismate → Prephenate  (cytosol)
   Genes: 1081093.3.2786_10_13.peg or 1081093.3.2788_10_23.peg

9. L-arogenate:2-oxoglutarate aminotransferase (LARGNAT), EC 2.6.1.57
   L-Arogenate + Oxaloacetate ⇌ L-aspartate + Prephenate  (cytosol)
   Genes: 1081093.3.1403_21.peg or 1081093.3.1449_21.peg or 1081093.3.2046_16_21.peg or 1081093.3.2046_16_21.peg or 1081093.3.2858_21.peg or 1081093.3.2859_21.peg or 1081093.3.3630_21.peg or 1081093.3.4334_16.peg or 1081093.3.847_20.peg

10. prephenate dehydratase (PPNDH), EC 4.2.1.51
   H+ + Prephenate → CO2 + H2O + keto-phenylpyruvate  (cytosol)
   Genes: 1081093.3.2786_10_13.peg

11. Phenylalanine Transaminase (PHETA1), EC 2.6.1.1, 2.6.1.42, 2.6.1.5, 2.6.1.57, 2.6.1.58, 2.6.1.9
   2-Oxoglutarate + L-phenylalanine ⇌ L-glutamate + keto-phenylpyruvate  (cytosol)
   Genes: 1081093.3.1403_21.peg or 1081093.3.1449_21.peg or 1081093.3.2046_16_21.peg or 1081093.3.2046_16_21.peg or 1081093.3.2858_21.peg or 1081093.3.2859_21.peg or 1081093.3.3630_21.peg or 1081093.3.4334_16.peg or 1081093.3.847_20.peg